A KEGG organism pathway
Organism: Carassius auratus (goldfish) (Eukaryotes > Animals > Fishes > Cypriniformes)
The steps and any description are KEGG's general ones. This genome's genes are matched to them by orthology.

Reaction sequence 1:
(1) Oxaloacetate + Acetyl-CoA => Citrate. Citrate + CoA <=> Acetyl-CoA + H2O + Oxaloacetate (R00351, EC 2.3.3.1). Catalysed by citrate synthase: cs (113041530), 113065564, 113074182.
(2) Citrate => Isocitrate. Citrate <=> cis-Aconitate + H2O (R01325, EC 4.2.1.3). Catalysed by aconitate hydratase: aco1 (113051712), 113056047, aco2 (113111721). Then: Isocitrate <=> cis-Aconitate + H2O (R01900, EC 4.2.1.3). Catalysed by aconitate hydratase: aco1, 113056047, aco2. Alternatively: Citrate <=> Isocitrate (R01324, EC 4.2.1.3). Catalysed by aconitate hydratase: aco1, 113056047, aco2.
(3) Isocitrate => 2-Oxoglutarate. Isocitrate + NADP+ <=> Oxalosuccinate + NADPH + H+ (R01899, EC 1.1.1.42). Catalysed by isocitrate dehydrogenase: 113053230, 113061623, 113077873, idh2 (113091621), 113108771. Then: Oxalosuccinate <=> 2-Oxoglutarate + CO2 (R00268, EC 1.1.1.42). Catalysed by isocitrate dehydrogenase: 113053230, 113061623, 113077873, idh2, 113108771. Alternatively: Isocitrate + NADP+ <=> 2-Oxoglutarate + CO2 + NADPH + H+ (R00267, EC 1.1.1.42). Catalysed by isocitrate dehydrogenase: 113053230, 113061623, 113077873, idh2, 113108771. Alternatively: Isocitrate + NAD+ <=> 2-Oxoglutarate + CO2 + NADH + H+ (R00709, EC 1.1.1.41). Catalysed by isocitrate dehydrogenase (NAD+): 113038769, 113043410, 113064099, 113067001, 113068940, 113069107.

Further reactions:
3-Methyl-2-oxobutanoic acid <=> L-Valine. L-Valine + 2-Oxoglutarate <=> 3-Methyl-2-oxobutanoic acid + L-Glutamate (R01214, EC 2.6.1.42). Catalysed by branched-chain amino acid aminotransferase: 113046709, 113047021, 113048036, 113069635.
(S)-3-Methyl-2-oxopentanoic acid <=> L-Isoleucine. L-Isoleucine + 2-Oxoglutarate <=> (S)-3-Methyl-2-oxopentanoic acid + L-Glutamate (R02199, EC 2.6.1.42). Catalysed by branched-chain amino acid aminotransferase: 113046709, 113047021, 113048036, 113069635.
L-Glutamate => N-Acetyl-L-glutamate. Acetyl-CoA + L-Glutamate <=> CoA + N-Acetyl-L-glutamate (R00259, EC 2.3.1.1). Catalysed by N-acetylglutamate synthase: nags (113046699).
N-Acetylornithine => L-Ornithine. N-Acetylornithine + H2O <=> Acetate + L-Ornithine (R00669, EC 3.5.1.14). Catalysed by aminoacylase: acy1 (113039794), 113040498.
2-Oxoglutarate <=> L-Glutamate. L-Alanine + 2-Oxoglutarate <=> Pyruvate + L-Glutamate (R00258, EC 2.6.1.2). Catalysed by alanine transaminase: gpt (113045983), 113046168, 113051690, 113056278, gptl (113068571), 113106179, 113114441.
Links 2-Oxoglutarate + L-Phenylalanine and L-Glutamate + Phenylpyruvate. L-Phenylalanine + 2-Oxoglutarate <=> Phenylpyruvate + L-Glutamate (R00694, EC 2.6.1.1). Catalysed by aspartate aminotransferase, cytoplasmic: 113056857, got1l1 (113070722), 113092376, 113112408, 113112455; aspartate aminotransferase, mitochondrial: 113051378, 113070221, got2b (113106310), 113118403.
Links 2-Oxoglutarate + L-Tyrosine and L-Glutamate + 3-(4-Hydroxyphenyl)pyruvate. L-Tyrosine + 2-Oxoglutarate <=> 3-(4-Hydroxyphenyl)pyruvate + L-Glutamate (R00734, EC 2.6.1.1). Catalysed by aspartate aminotransferase, cytoplasmic: 113056857, got1l1, 113092376, 113112408, 113112455; aspartate aminotransferase, mitochondrial: 113051378, 113070221, got2b, 113118403.
2-Oxoglutarate => Succinyl-CoA. 2-Oxoglutarate + CoA + NAD+ <=> Succinyl-CoA + CO2 + NADH + H+ (R08549, EC 1.2.1.105). Catalysed by 2-oxoglutarate dehydrogenase E1 component: 113070689, ogdhl (113096111), 113107331, 113110223, ogdhb (113110348); dihydrolipoyl dehydrogenase: dld (113043389), 113066987; 2-oxoglutarate dehydrogenase E2 component (dihydrolipoamide succinyltransferase): dlst (113060434), 113116932.
2-Oxoadipate => Glutaryl-CoA. 2-Oxoadipate + CoA + NAD+ <=> Glutaryl-CoA + CO2 + NADH + H+ (R01933, EC 1.2.1.-). Catalysed by dihydrolipoyl dehydrogenase: dld, 113066987; 2-oxoglutarate dehydrogenase E2 component (dihydrolipoamide succinyltransferase): dlst, 113116932; 2-oxoadipate dehydrogenase E1 component: dhtkd1 (113043697), 113066386.
2-Oxoadipate <=> L-2-Aminoadipate. L-2-Aminoadipate + 2-Oxoglutarate <=> 2-Oxoadipate + L-Glutamate (R01939, EC 2.6.1.39). Catalysed by kynurenine/2-aminoadipate aminotransferase: 113073204, 113096639.
Pyruvate => Acetyl-CoA. Pyruvate + CoA + NAD+ <=> Acetyl-CoA + CO2 + NADH + H+ (R00209, EC 1.2.1.104). Catalysed by pyruvate dehydrogenase E1 component subunit alpha: 113042466, 113048780, 113048782, 113066212, 113091397; pyruvate dehydrogenase E1 component subunit beta: pdhb (113064703), 113079625, 113079626, 113079627, 113080099, 113091800, 113091801; dihydrolipoyl dehydrogenase: dld, 113066987; pyruvate dehydrogenase E2 component (dihydrolipoyllysine-residue acetyltransferase): 113038595, 113064301.
3-Methyl-2-oxobutanoic acid => 2-Methylpropanoyl-CoA. 3-Methyl-2-oxobutanoic acid + CoA + NAD+ <=> 2-Methylpropanoyl-CoA + CO2 + NADH + H+ (R01210, EC 1.2.1.25). Catalysed by 2-oxoisovalerate dehydrogenase E1 component subunit alpha: 113061679, bckdha (113118455); 2-oxoisovalerate dehydrogenase E1 component subunit beta: 113060068; dihydrolipoyl dehydrogenase: dld, 113066987; 2-oxoisovalerate dehydrogenase E2 component (dihydrolipoyl transacylase): 113040124, 113046028, dbt (113064899).
2-Oxobutanoate <=> (S)-2-Aminobutanoate. (S)-2-Aminobutanoate + 2-Oxoglutarate <=> 2-Oxobutanoate + L-Glutamate (R10991, EC 2.6.1.42). Catalysed by branched-chain amino acid aminotransferase: 113046709, 113047021, 113048036, 113069635.
2-Oxobutanoate <=> (S)-2-Aminobutanoate. L-Alanine + 2-Oxobutanoate <=> Pyruvate + (S)-2-Aminobutanoate (R10992, EC 2.6.1.44). Catalysed by alanine-glyoxylate transaminase / (R)-3-amino-2-methylpropionate-pyruvate transaminase: agxt2 (113038862), 113063715.
(S)-3-Methyl-2-oxopentanoic acid => (S)-2-Methylbutanoyl-CoA. (S)-3-Methyl-2-oxopentanoic acid + CoA + NAD+ <=> (S)-2-Methylbutanoyl-CoA + CO2 + NADH + H+ (R03171, EC 1.2.1.25). Catalysed by 2-oxoisovalerate dehydrogenase E1 component subunit alpha: 113061679, bckdha; 2-oxoisovalerate dehydrogenase E1 component subunit beta: 113060068; dihydrolipoyl dehydrogenase: dld, 113066987; 2-oxoisovalerate dehydrogenase E2 component (dihydrolipoyl transacylase): 113040124, 113046028, dbt.
Oxaloacetate <=> L-Aspartate. L-Aspartate + 2-Oxoglutarate <=> Oxaloacetate + L-Glutamate (R00355, EC 2.6.1.1). Catalysed by aspartate aminotransferase, cytoplasmic: 113056857, got1l1, 113092376, 113112408, 113112455; aspartate aminotransferase, mitochondrial: 113051378, 113070221, got2b, 113118403.
4-Methyl-2-oxopentanoate <=> L-Leucine. L-Leucine + 2-Oxoglutarate <=> 4-Methyl-2-oxopentanoate + L-Glutamate (R01090, EC 2.6.1.42). Catalysed by branched-chain amino acid aminotransferase: 113046709, 113047021, 113048036, 113069635.
4-Methyl-2-oxopentanoate => 3-Methylbutanoyl-CoA. 4-Methyl-2-oxopentanoate + CoA + NAD+ <=> 3-Methylbutanoyl-CoA + CO2 + NADH + H+ (R01651, EC 1.2.1.25). Catalysed by 2-oxoisovalerate dehydrogenase E1 component subunit alpha: 113061679, bckdha; 2-oxoisovalerate dehydrogenase E1 component subunit beta: 113060068; dihydrolipoyl dehydrogenase: dld, 113066987; 2-oxoisovalerate dehydrogenase E2 component (dihydrolipoyl transacylase): 113040124, 113046028, dbt.
L-Alanine <=> Pyruvate. L-Alanine + Glyoxylate <=> Pyruvate + Glycine (R00369, EC 2.6.1.44). Catalysed by alanine-glyoxylate transaminase / (R)-3-amino-2-methylpropionate-pyruvate transaminase: agxt2, 113063715; alanine-glyoxylate transaminase / serine-glyoxylate transaminase / serine-pyruvate transaminase: agxtb (113045827), 113050631, agxta (113098792), 113116123, 113116909.
Links 2-Oxo-5-methylthiopentanoic acid and Homomethionine. 2-Oxo-5-methylthiopentanoic acid + L-Amino acid <=> Homomethionine + 2-Oxo acid (R08622, EC 2.6.1.-). Catalysed by branched-chain amino acid aminotransferase: 113046709, 113047021, 113048036, 113069635.
Links 2-Oxo-6-methylthiohexanoic acid and Dihomomethionine. 2-Oxo-6-methylthiohexanoic acid + L-Amino acid <=> Dihomomethionine + 2-Oxo acid (R08626, EC 2.6.1.-). Catalysed by branched-chain amino acid aminotransferase: 113046709, 113047021, 113048036, 113069635.

The pathway described above: 2-Oxocarboxylic acid metabolism - Carassius auratus (goldfish)
KEGG pathway caua01210
Class: Pathway map

2-Oxocarboxylic acids, also called 2-oxo acids and alpha-keto acids, are the most elementary set of metabolites that includes pyruvate (2-oxopropanoate), 2-oxobutanoate, oxaloacetate (2-oxosuccinate) and 2-oxoglutarate. This diagram illustrates the architecture of chain extension and modification reaction modules for 2-oxocarboxylic acids. The chain extension module RM001 is a tricarboxylic pathway where acetyl-CoA derived carbon is used to extend the chain length by one. The chain modification modules RM002 (including RM032) and RM033, together with a reductive amination step (RC00006 or RC00036), generate basic and branched-chain amino acids, respectively. The modification module RM030 is used in the biosynthesis of glucosinolates, a class of plant secondary metabolites, for conversion to oxime followed by addition of thio-glucose moiety. Furthermore, the chain extension from 2-oxoadipate to 2-oxosuberate is followed by coenzyme B biosynthesis in methonogenic archaea.

Modules complete in this genome:
Lysine degradation, lysine => saccharopine => acetoacetyl-CoA (M00032)
Citrate cycle, first carbon oxidation, oxaloacetate => 2-oxoglutarate (M00010)
Citrate cycle, second carbon oxidation, 2-oxoglutarate => oxaloacetate (M00011)
Pyruvate oxidation, pyruvate => acetyl-CoA (M00307)

Related pathways:
Citrate cycle (TCA cycle); Arginine biosynthesis; Alanine, aspartate and glutamate metabolism; Glycine, serine and threonine metabolism; Cysteine and methionine metabolism; Valine, leucine and isoleucine biosynthesis; Lysine degradation; Pyruvate metabolism; Propanoate metabolism
